A KEGG organism pathway
Organism: Mycoplasmoides gallisepticum R(high) (Prokaryotes > Bacteria > Mycoplasmatota > Mycoplasmoides) (part 2 of 2)
The steps and any description are KEGG's general ones. This genome's genes are matched to them by orthology.

## Further reactions
* 2-Oxoglutarate <=> Succinyl-CoA. 2-Oxoglutarate + CoA + NAD+ <=> Succinyl-CoA + CO2 + NADH + H+ (R08549, EC 1.2.1.105). Catalysed by dihydrolipoyl dehydrogenase: lpd.
* (3S)-Citramalyl-CoA <=> Itaconyl-CoA. (3S)-Citramalyl-CoA <=> Itaconyl-CoA + H2O (R02491, EC 4.2.1.56). Catalysed by itaconyl-CoA hydratase: MGAH_1305.
* (S)-Methylmalonate semialdehyde <=> Methylmalonate. (S)-Methylmalonate semialdehyde + NAD+ + H2O <=> Methylmalonate + NADH + H+ (R03869, EC 1.2.1.3). Catalysed by aldehyde dehydrogenase (NAD+): MGAH_0590.
* GTP <=> Guanosine 3'-diphosphate 5'-triphosphate. ATP + GTP <=> AMP + Guanosine 3'-diphosphate 5'-triphosphate (R00429, EC 2.7.6.5). Catalysed by GTP diphosphokinase / guanosine-3',5'-bis(diphosphate) 3'-diphosphatase: spoT (MGAH_0950).
* Guanosine 3',5'-bis(diphosphate) <=> GDP. Guanosine 3',5'-bis(diphosphate) + H2O <=> GDP + Diphosphate (R00336, EC 3.1.7.2). Catalysed by GTP diphosphokinase / guanosine-3',5'-bis(diphosphate) 3'-diphosphatase: spoT.
* GDP <=> GTP. GTP + Pyruvate <=> GDP + Phosphoenolpyruvate (R00430, EC 2.7.1.40). Catalysed by pyruvate kinase: pykF.
* Guanine <=> GMP. GMP + Diphosphate <=> Guanine + 5-Phospho-alpha-D-ribose 1-diphosphate (R01229, EC 2.4.2.8). Catalysed by hypoxanthine phosphoribosyltransferase: hpt (MGAH_0658).
* Xanthine <=> Xanthosine 5'-phosphate. Xanthosine 5'-phosphate + Diphosphate <=> Xanthine + 5-Phospho-alpha-D-ribose 1-diphosphate (R02142, EC 2.4.2.8). Catalysed by hypoxanthine phosphoribosyltransferase: hpt.
* Xanthosine <=> Xanthine. Xanthosine + Orthophosphate <=> Xanthine + alpha-D-Ribose 1-phosphate (R02297, EC 2.4.2.1). Catalysed by purine-nucleoside phosphorylase: deoD.
* Deoxyguanosine <=> Guanine. Deoxyguanosine + Orthophosphate <=> Guanine + 2-Deoxy-D-ribose 1-phosphate (R01969, EC 2.4.2.1). Catalysed by purine-nucleoside phosphorylase: deoD.
* Folinic acid <=> 5,10-Methenyltetrahydrofolate. ATP + Folinic acid + H+ <=> ADP + Orthophosphate + 5,10-Methenyltetrahydrofolate (R02301, EC 6.3.3.2). Catalysed by 5-formyltetrahydrofolate cyclo-ligase: MGAH_1310.
* Tetrahydrofolate <=> 10-Formyltetrahydrofolate. L-Methionyl-tRNA + 10-Formyltetrahydrofolate <=> Tetrahydrofolate + N-Formylmethionyl-tRNA (R03940, EC 2.1.2.9). Catalysed by methionyl-tRNA formyltransferase: fmt (MGAH_0846).
* Adenosine <=> Adenine. Adenosine + Orthophosphate <=> Adenine + alpha-D-Ribose 1-phosphate (R01561, EC 2.4.2.1). Catalysed by purine-nucleoside phosphorylase: deoD.
* AMP <=> Adenine. AMP + Diphosphate <=> Adenine + 5-Phospho-alpha-D-ribose 1-diphosphate (R00190, EC 2.4.2.7). Catalysed by adenine phosphoribosyltransferase: apt (MGAH_0955).
* dATP <=> dADP. dATP + Pyruvate <=> dADP + Phosphoenolpyruvate (R01138, EC 2.7.1.40). Catalysed by pyruvate kinase: pykF.
* dADP <=> dAMP. ATP + dAMP <=> ADP + dADP (R01547, EC 2.7.4.3). Catalysed by adenylate kinase: adk.
* Deoxyadenosine <=> Adenine. Deoxyadenosine + Orthophosphate <=> Adenine + 2-Deoxy-D-ribose 1-phosphate (R02557, EC 2.4.2.1). Catalysed by purine-nucleoside phosphorylase: deoD.
* 1-(5'-Phosphoribosyl)-5-amino-4-imidazolecarboxamide <=> 5-Amino-4-imidazolecarboxyamide. 1-(5'-Phosphoribosyl)-5-amino-4-imidazolecarboxamide + Diphosphate <=> 5-Amino-4-imidazolecarboxyamide + 5-Phospho-alpha-D-ribose 1-diphosphate (R04378, EC 2.4.2.7). Catalysed by adenine phosphoribosyltransferase: apt.
* Hypoxanthine <=> Deoxyinosine. Deoxyinosine + Orthophosphate <=> Hypoxanthine + 2-Deoxy-D-ribose 1-phosphate (R02748, EC 2.4.2.1). Catalysed by purine-nucleoside phosphorylase: deoD.
* IMP <=> Hypoxanthine. IMP + Diphosphate <=> Hypoxanthine + 5-Phospho-alpha-D-ribose 1-diphosphate (R01132, EC 2.4.2.8). Catalysed by hypoxanthine phosphoribosyltransferase: hpt.
* Dimethylallyl diphosphate <=> tRNA containing 6-isopentenyladenosine. Dimethylallyl diphosphate + tRNA adenine <=> Diphosphate + tRNA containing 6-isopentenyladenosine (R01122, EC 2.5.1.75). Catalysed by tRNA dimethylallyltransferase: miaA (MGAH_0914).
* D-Fructose 1-phosphate <=> Glycerone phosphate. D-Fructose 1-phosphate <=> Glycerone phosphate + D-Glyceraldehyde (R02568, EC 4.1.2.13). Catalysed by fructose-bisphosphate aldolase, class II: fba.
* D-Fructose <=> D-Fructose 1-phosphate. Protein N(pi)-phospho-L-histidine + D-Fructose <=> Protein histidine + D-Fructose 1-phosphate (R03232, EC 2.7.1.202). Catalysed by fructose PTS system EIIBC or EIIC component: fruA (MGAH_0508).
* alpha-D-Glucose 6-phosphate <=> alpha-D-Glucose. Protein N(pi)-phospho-L-histidine + D-Glucose <=> Protein histidine + alpha-D-Glucose 6-phosphate (R02738, EC 2.7.1.199). Catalysed by glucose PTS system EIICBA or EIICB component: ptsG_1 (MGAH_0855).
* Cytidine <=> Uridine. Cytidine + H2O <=> Uridine + Ammonia (R01878, EC 3.5.4.5). Catalysed by cytidine deaminase: cdd (MGAH_0361).
* CMP <=> Cytidine. ATP + Cytidine <=> ADP + CMP (R00513, EC 2.7.1.48). Catalysed by uridine kinase: udk (MGAH_0106).
* CMP <=> Cytidine. UTP + Cytidine <=> UDP + CMP (R00516). Catalysed by uridine kinase: udk.
* CMP <=> Cytidine. GTP + Cytidine <=> GDP + CMP (R00517, EC 2.7.1.48). Catalysed by uridine kinase: udk.
* CMP <=> Cytidine. dATP + Cytidine <=> dADP + CMP (R01548). Catalysed by uridine kinase: udk.
* CMP <=> Cytidine. dGTP + Cytidine <=> dGDP + CMP (R02091). Catalysed by uridine kinase: udk.
* CMP <=> Cytidine. dCTP + Cytidine <=> dCDP + CMP (R02371). Catalysed by uridine kinase: udk.
* CMP <=> Cytidine. dUTP + Cytidine <=> dUDP + CMP (R02372). Catalysed by uridine kinase: udk.
* CDP <=> CMP. ATP + CMP <=> ADP + CDP (R00512, EC 2.7.4.25). Catalysed by CMP/dCMP kinase: cmk (MGAH_0900).
* dUDP <=> dUMP. ATP + dUMP <=> ADP + dUDP (R02098, EC 2.7.4.9). Catalysed by dTMP kinase: tmk.
* dUMP <=> dCMP. dCMP + H2O <=> dUMP + Ammonia (R01663, EC 3.5.4.12). Catalysed by dCMP deaminase: folA (MGAH_0701).
* L-Serine <=> 5,10-Methylenetetrahydromethanopterin. L-Serine + 5,6,7,8-Tetrahydromethanopterin <=> 5,10-Methylenetetrahydromethanopterin + Glycine + H2O (R09099, EC 2.1.2.1). Catalysed by glycine hydroxymethyltransferase: glyA.
* UMP <=> Uracil. UMP + Diphosphate <=> Uracil + 5-Phospho-alpha-D-ribose 1-diphosphate (R00966, EC 2.4.2.9). Catalysed by uracil phosphoribosyltransferase: upp (MGAH_1159).
* UMP <=> Uridine. UTP + Uridine <=> UDP + UMP (R00967). Catalysed by uridine kinase: udk.
* UMP <=> Uridine. GTP + Uridine <=> GDP + UMP (R00968, EC 2.7.1.48). Catalysed by uridine kinase: udk.
* UMP <=> Uridine. ITP + Uridine <=> IDP + UMP (R00970). Catalysed by uridine kinase: udk.
* UMP <=> Uridine. dGTP + Uridine <=> dGDP + UMP (R01880). Catalysed by uridine kinase: udk.
* UMP <=> Uridine. dTTP + Uridine <=> dTDP + UMP (R02097). Catalysed by uridine kinase: udk.
* UMP <=> Uridine. dCTP + Uridine <=> dCDP + UMP (R02327). Catalysed by uridine kinase: udk.
* UMP <=> Uridine. dUTP + Uridine <=> dUDP + UMP (R02332). Catalysed by uridine kinase: udk.
* Thiamin diphosphate <=> Thiamin monophosphate. Thiamin diphosphate + H2O <=> Thiamin monophosphate + Orthophosphate (R00615, EC 3.6.1.-). Catalysed by ribosome biogenesis GTPase / thiamine phosphate phosphatase: rsgA.
* Thiamin diphosphate <=> Thiamin triphosphate. Thiamin diphosphate + ADP <=> Thiamin triphosphate + AMP (R11319, EC 2.7.4.3). Catalysed by adenylate kinase: adk.
* D-Glucuronolactone <=> D-Glucarate. D-Glucuronolactone + NAD+ + 2 H2O <=> D-Glucarate + NADH + H+ (R02957, EC 1.2.1.3). Catalysed by aldehyde dehydrogenase (NAD+): MGAH_0590.
* Indole-3-acetaldehyde <=> Indole-3-acetate. Indole-3-acetaldehyde + NAD+ + H2O <=> Indole-3-acetate + NADH + H+ (R02678, EC 1.2.1.3). Catalysed by aldehyde dehydrogenase (NAD+): MGAH_0590.
* Nicotinate D-ribonucleoside <=> Nicotinate. Nicotinate D-ribonucleoside + Orthophosphate <=> Nicotinate + alpha-D-Ribose 1-phosphate + H+ (R02295, EC 2.4.2.1). Catalysed by purine-nucleoside phosphorylase: deoD.
* NAD+ <=> NADP+. ATP + NAD+ <=> ADP + NADP+ (R00104, EC 2.7.1.23). Catalysed by NAD+ kinase: ppnK (MGAH_0291).
* dGDP <=> dGTP. dGTP + Pyruvate <=> dGDP + Phosphoenolpyruvate (R01858, EC 2.7.1.40). Catalysed by pyruvate kinase: pykF.
* dGDP <=> dGMP. ATP + dGMP <=> ADP + dGDP (R02090, EC 2.7.4.8). Catalysed by guanylate kinase: gmk.
* dCDP <=> dCMP. ATP + dCMP <=> ADP + dCDP (R01665, EC 2.7.4.25). Catalysed by CMP/dCMP kinase: cmk.
* L-Citrulline <=> L-Arginine. L-Arginine + H2O <=> L-Citrulline + Ammonia (R00552, EC 3.5.3.6). Catalysed by arginine deiminase: arcA_2 (MGAH_0105), arcA_1 (MGAH_1220).
* Thymine <=> Thymidine. Thymidine + Orthophosphate <=> Thymine + 2-Deoxy-D-ribose 1-phosphate (R01570, EC 2.4.2.4). Catalysed by thymidine phosphorylase: deoA (MGAH_0362).
* Thymidine <=> dTMP. ATP + Thymidine <=> ADP + dTMP (R01567, EC 2.7.1.21). Catalysed by thymidine kinase: tdk (MGAH_0502).
* Galactosylceramide <=> GM4. Galactosylceramide + N-Acetylneuraminate <=> GM4 + H2O (R04018, EC 3.2.1.18). Catalysed by sialidase-1: MGAH_0329.
* Propanoate <=> Propanoyl phosphate. ATP + Propanoate <=> ADP + Propanoyl phosphate (R01353, EC 2.7.2.1). Catalysed by acetate kinase: ackA.
* D-Tagatose 6-phosphate <=> D-Tagatose 1,6-bisphosphate. D-Tagatose 6-phosphate + ATP <=> D-Tagatose 1,6-bisphosphate + ADP (R03236, EC 2.7.1.11). Catalysed by 6-phosphofructokinase 1: pfkA.
* D-Tagatose 6-phosphate <=> D-Tagatose 1,6-bisphosphate. CTP + D-Tagatose 6-phosphate <=> CDP + D-Tagatose 1,6-bisphosphate (R03237, EC 2.7.1.11). Catalysed by 6-phosphofructokinase 1: pfkA.
* D-Tagatose 6-phosphate <=> D-Tagatose 1,6-bisphosphate. UTP + D-Tagatose 6-phosphate <=> UDP + D-Tagatose 1,6-bisphosphate (R03238, EC 2.7.1.11). Catalysed by 6-phosphofructokinase 1: pfkA.
* D-Tagatose 6-phosphate <=> D-Tagatose 1,6-bisphosphate. ITP + D-Tagatose 6-phosphate <=> IDP + D-Tagatose 1,6-bisphosphate (R03239, EC 2.7.1.11). Catalysed by 6-phosphofructokinase 1: pfkA.
* 4-Aminobutyraldehyde <=> 4-Aminobutanoate. 4-Aminobutyraldehyde + NADP+ + H2O <=> 4-Aminobutanoate + NADPH + H+ (R01986, EC 1.2.1.3). Catalysed by aldehyde dehydrogenase (NAD+): MGAH_0590.
* 4-Aminobutyraldehyde <=> 4-Aminobutanoate. 4-Aminobutyraldehyde + NAD+ + H2O <=> 4-Aminobutanoate + NADH + H+ (R02549, EC 1.2.1.3). Catalysed by aldehyde dehydrogenase (NAD+): MGAH_0590.
* 3'-Phosphoadenylyl sulfate <=> Adenylyl sulfate. 3'-Phosphoadenylyl sulfate + H2O <=> Adenylyl sulfate + Orthophosphate (R00508, EC 3.1.3.7). Catalysed by bifunctional oligoribonuclease and PAP phosphatase NrnA: MGAH_0190, MGAH_0683.
* sn-Glycerol 3-phosphate <=> Glycerone phosphate. sn-Glycerol 3-phosphate + NAD+ <=> Glycerone phosphate + NADH + H+ (R00842, EC 1.1.1.94). Catalysed by glycerol-3-phosphate dehydrogenase (NAD(P)+): gpsA (MGAH_1133).
* sn-Glycerol 3-phosphate <=> Glycerone phosphate. sn-Glycerol 3-phosphate + NADP+ <=> Glycerone phosphate + NADPH + H+ (R00844, EC 1.1.1.94). Catalysed by glycerol-3-phosphate dehydrogenase (NAD(P)+): gpsA.
* sn-Glycerol 3-phosphate <=> Glycerol. ATP + Glycerol <=> ADP + sn-Glycerol 3-phosphate (R00847, EC 2.7.1.30). Catalysed by glycerol kinase: MGAH_0644b.
* sn-Glycerol 3-phosphate <=> Glycerone phosphate. sn-Glycerol 3-phosphate + FAD <=> Glycerone phosphate + FADH2 (R00848, EC 1.1.5.3). Catalysed by glycerol-3-phosphate dehydrogenase: glpO (MGAH_0646).
* sn-Glycerol 3-phosphate <=> 1-Acyl-sn-glycerol 3-phosphate. Acyl phosphate + sn-Glycerol 3-phosphate <=> 1-Acyl-sn-glycerol 3-phosphate + Orthophosphate (R12241, EC 2.3.1.275). Catalysed by acyl phosphate:glycerol-3-phosphate acyltransferase: MGAH_0008.
* CDP-diacylglycerol <=> Phosphatidylglycerophosphate. CDP-diacylglycerol + sn-Glycerol 3-phosphate <=> CMP + Phosphatidylglycerophosphate (R01801, EC 2.7.8.5). Catalysed by CDP-diacylglycerol---glycerol-3-phosphate 3-phosphatidyltransferase: pgsA (MGAH_1067).
* D-Glucose 6-phosphate <=> D-Fructose 6-phosphate (R00771, EC 5.3.1.9). Catalysed by glucose-6-phosphate isomerase: pgi.
* Cys-Gly <=> Glycine + L-Cysteine. Cys-Gly + H2O <=> L-Cysteine + Glycine (R00899, EC 3.4.11.1). Catalysed by leucyl aminopeptidase: pepA (MGAH_0114).
* R-S-Cysteinylglycine <=> S-Substituted L-cysteine. R-S-Cysteinylglycine + H2O <=> S-Substituted L-cysteine + Glycine (R04951, EC 3.4.11.1). Catalysed by leucyl aminopeptidase: pepA.
* L-Asparagine <=> L-Aspartate. ATP + L-Aspartate + Ammonia <=> AMP + Diphosphate + L-Asparagine (R00483, EC 6.3.1.1). Catalysed by aspartate--ammonia ligase: asnA (MGAH_0424).
* Imidazole-4-acetaldehyde <=> Imidazole-4-acetate. Imidazole-4-acetaldehyde + NAD+ + H2O <=> Imidazole-4-acetate + NADH + H+ (R04065, EC 1.2.1.3). Catalysed by aldehyde dehydrogenase (NAD+): MGAH_0590.
* Nicotinamide-beta-riboside <=> Nicotinamide. Nicotinamide-beta-riboside + Orthophosphate <=> Nicotinamide + alpha-D-Ribose 1-phosphate (R02294, EC 2.4.2.1). Catalysed by purine-nucleoside phosphorylase: deoD.
* Nicotinamide D-ribonucleotide <=> NAD+. ATP + Nicotinamide D-ribonucleotide <=> Diphosphate + NAD+ (R00137, EC 2.7.7.18). Catalysed by nicotinate-nucleotide adenylyltransferase: nadD.
* Nicotinamide D-ribonucleotide <=> Nicotinamide. Nicotinamide D-ribonucleotide + Diphosphate <=> Nicotinamide + 5-Phospho-alpha-D-ribose 1-diphosphate (R01271, EC 2.4.2.12). Catalysed by nicotinamide phosphoribosyltransferase: pncB (MGAH_0428).
* Deoxycytidine <=> Deoxyuridine. Deoxycytidine + H2O <=> Deoxyuridine + Ammonia (R02485, EC 3.5.4.5). Catalysed by cytidine deaminase: cdd.
* Deoxyuridine <=> dUMP. ATP + Deoxyuridine <=> ADP + dUMP (R02099, EC 2.7.1.21). Catalysed by thymidine kinase: tdk.
* Deoxyuridine <=> Uracil. Deoxyuridine + Orthophosphate <=> Uracil + 2-Deoxy-D-ribose 1-phosphate (R02484, EC 2.4.2.4, 2.4.2.1). Catalysed by thymidine phosphorylase: deoA; purine-nucleoside phosphorylase: deoD.
* beta-D-Fructose 6-phosphate <=> alpha-D-Glucose 6-phosphate. alpha-D-Glucose 6-phosphate <=> beta-D-Fructose 6-phosphate (R02740, EC 5.3.1.9). Catalysed by glucose-6-phosphate isomerase: pgi.
* 2-Deoxy-D-ribose 5-phosphate <=> D-Glyceraldehyde 3-phosphate. 2-Deoxy-D-ribose 5-phosphate <=> D-Glyceraldehyde 3-phosphate + Acetaldehyde (R01066, EC 4.1.2.4). Catalysed by deoxyribose-phosphate aldolase: deoC_2 (MGAH_0363).
* 3-Mercaptolactate <=> Mercaptopyruvate. 3-Mercaptolactate + NAD+ <=> Mercaptopyruvate + NADH + H+ (R03104, EC 1.1.1.27). Catalysed by L-lactate dehydrogenase: ldh.
* 4-Trimethylammoniobutanal <=> 4-Trimethylammoniobutanoate. 4-Trimethylammoniobutanal + NAD+ + H2O <=> 4-Trimethylammoniobutanoate + NADH + H+ (R03283, EC 1.2.1.3). Catalysed by aldehyde dehydrogenase (NAD+): MGAH_0590.
* 2',3'-Cyclic AMP <=> 3'-AMP. 2',3'-Cyclic AMP + H2O <=> 3'-AMP (R03537, EC 3.1.4.16). Catalysed by 2',3'-cyclic-nucleotide 2'-phosphodiesterase: MGAH_1309.
* 2',3'-Cyclic UMP <=> 3'-UMP. 2',3'-Cyclic UMP + H2O <=> 3'-UMP (R03538, EC 3.1.4.16). Catalysed by 2',3'-cyclic-nucleotide 2'-phosphodiesterase: MGAH_1309.
* D-Allose 6-phosphate <=> D-Allulose 6-phosphate (R09030, EC 5.3.1.6). Catalysed by ribose 5-phosphate isomerase B: rpiB.
* L-Selenocysteine <=> L-Alanine + Hydrogen selenide. L-Selenocysteine + Reduced acceptor <=> Hydrogen selenide + L-Alanine + Acceptor (R03599, EC 4.4.1.16). Catalysed by cysteine desulfurase / selenocysteine lyase: csdB (MGAH_1128).
* Glutaminyl-tRNA <=> L-Glutamyl-tRNA(Gln). Glutaminyl-tRNA + L-Glutamate + Orthophosphate + ADP <=> L-Glutamyl-tRNA(Gln) + L-Glutamine + ATP + H2O (R03905, EC 6.3.5.7). Catalysed by aspartyl-tRNA(Asn)/glutamyl-tRNA(Gln) amidotransferase subunit A: gatA (MGAH_0413); aspartyl-tRNA(Asn)/glutamyl-tRNA(Gln) amidotransferase subunit B: gatB (MGAH_0412).
* L-Glutamyl-tRNA(Gln) <=> L-Glutamate. ATP + L-Glutamate + tRNA(Gln) <=> AMP + Diphosphate + L-Glutamyl-tRNA(Gln) (R03651, EC 6.1.1.24). Catalysed by nondiscriminating glutamyl-tRNA synthetase: gltX.
* 2',3'-Cyclic CMP <=> 3'-CMP. 2',3'-Cyclic CMP + H2O <=> 3'-CMP (R03929, EC 3.1.4.16). Catalysed by 2',3'-cyclic-nucleotide 2'-phosphodiesterase: MGAH_1309.
* GM3 <=> Lactosylceramide. Lactosylceramide + N-Acetylneuraminate <=> GM3 + H2O (R03491, EC 3.2.1.18). Catalysed by sialidase-1: MGAH_0329.
* 5-Hydroxyindoleacetaldehyde <=> 5-Hydroxyindoleacetate. 5-Hydroxyindoleacetaldehyde + NAD+ + H2O <=> 5-Hydroxyindoleacetate + H+ + NADH (R04903, EC 1.2.1.3). Catalysed by aldehyde dehydrogenase (NAD+): MGAH_0590.
* L-Selenomethionine <=> Selenomethionyl-tRNA(Met). ATP + L-Selenomethionine + tRNA(Met) <=> AMP + Diphosphate + Selenomethionyl-tRNA(Met) (R04773, EC 6.1.1.10). Catalysed by methionyl-tRNA synthetase: metG_2 (MGAH_0893).
* 2',3'-Cyclic GMP <=> Guanosine 3'-phosphate. 2',3'-Cyclic GMP + H2O <=> Guanosine 3'-phosphate (R05135, EC 3.1.4.16). Catalysed by 2',3'-cyclic-nucleotide 2'-phosphodiesterase: MGAH_1309.
* trans-3-Chloroacrylic acid <=> trans-3-Chloroallyl aldehyde. trans-3-Chloroallyl aldehyde + H2O <=> trans-3-Chloroacrylic acid + 2 H+ (R05237, EC 1.2.1.3). Catalysed by aldehyde dehydrogenase (NAD+): MGAH_0590.
* cis-3-Chloroacrylic acid <=> cis-3-Chloroallyl aldehyde. cis-3-Chloroallyl aldehyde + H2O <=> cis-3-Chloroacrylic acid + 2 H+ (R05238, EC 1.2.1.3). Catalysed by aldehyde dehydrogenase (NAD+): MGAH_0590.
* Chloroacetic acid <=> Chloroacetaldehyde. Chloroacetaldehyde + NAD+ + H2O <=> Chloroacetic acid + NADH + H+ (R05286, EC 1.2.1.3). Catalysed by aldehyde dehydrogenase (NAD+): MGAH_0590.
* (R)-Lipoate <=> Lipoyl-AMP. ATP + (R)-Lipoate <=> Diphosphate + Lipoyl-AMP (R07770, EC 6.3.1.20). Catalysed by lipoate---protein ligase: lplA.
* (R)-Lipoate <=> Enzyme N6-(lipoyl)lysine. ATP + (R)-Lipoate + [Lipoyl-carrier protein]-L-lysine <=> Protein N6-(lipoyl)lysine + AMP + Diphosphate (R11143, EC 6.3.1.20). Catalysed by lipoate---protein ligase: lplA.
* Acyl-[acyl-carrier protein] <=> Acyl phosphate. Acyl-[acyl-carrier protein] + Orthophosphate <=> Acyl phosphate + Acyl-carrier protein (R12240, EC 2.3.1.274). Catalysed by phosphate acyltransferase: plsX (MGAH_0181).
* (R)-Lipoate <=> Lipoylprotein. ATP + (R)-Lipoate + Glycine cleavage system H <=> Lipoylprotein + AMP + Diphosphate (R12433, EC 6.3.1.20). Catalysed by lipoate---protein ligase: lplA.
* Dihydrolipoate <=> Dihydrolipoyl-AMP. ATP + Dihydrolipoate <=> Dihydrolipoyl-AMP + Diphosphate (R12434). Catalysed by lipoate---protein ligase: lplA.

## Other genes on the map
* atpB (MGAH_1164): F-type H+-transporting ATPase subunit a [K02108]
* atpF (MGAH_1168): F-type H+-transporting ATPase subunit b [K02109]
* atpE (MGAH_1167): F-type H+-transporting ATPase subunit c [K02110]
* aptA (MGAH_0488): F0F1 ATP synthase subunit alpha [K02111; EC 7.1.2.2, 7.2.2.1]
* atpA (MGAH_1172): ATP synthase F1 subunit alpha [K02111; EC 7.1.2.2, 7.2.2.1]
* atpD_2 (MGAH_0491): F0F1 ATP synthase subunit beta [K02112; EC 7.1.2.2, 7.2.2.1]
* atpD_1 (MGAH_1177): ATP synthase F1 subunit beta [K02112; EC 7.1.2.2, 7.2.2.1]
* atpH (MGAH_1170): F-type H+-transporting ATPase subunit delta [K02113]
* atpC (MGAH_1179): F-type H+-transporting ATPase subunit epsilon [K02114]
* atpG (MGAH_1174): F-type H+-transporting ATPase subunit gamma [K02115]

Name of this pathway: Metabolic pathways - Mycoplasmoides gallisepticum R(high)
KEGG pathway mgh01100

## Modules complete in this genome
* Glycolysis, core module involving three-carbon compounds (M00002)
* PRPP biosynthesis, ribose-5P => PRPP (M00005)
* F-type ATPase, prokaryotes and chloroplasts (M00157)
* Phosphate acetyltransferase-acetate kinase pathway, acetyl-CoA => acetate (M00579)
* Pyruvate oxidation, pyruvate => acetyl-CoA (M00307)
